One subsystem of Lactobacillus jensenii IM3 (Tjmoutinho/Lactobacillus), a genome-scale metabolic model of Lactobacillus jensenii IM3: 37 reactions and 27 genes.
The model file names no subsystems; reactions are grouped by the subsystem or pathway that their identifiers have in BiGG, VMH, KEGG or MetaCyc, so a group may be only a fragment of its pathway.

- H2O + ATP => ADP + Phosphate + H+ in the cytosol. ATP phosphohydrolase (protein-secreting) (EC 3.6.1.15, 3.6.1.3, 3.6.1.5), encoded by 1434657_._3_._peg_._656.
- H2O + Guanosine 3',5'-bis(diphosphate) => PPi + GDP in the cytosol. guanosine-3',5'-bis(diphosphate) 3'-diphosphohydrolase (EC 3.1.7.2), encoded by 1434657_._3_._peg_._1045.
- ATP + AMP + H+ <=> 2 ADP in the cytosol. ATP:AMP phosphotransferase (EC 2.7.4.3), encoded by 1434657_._3_._peg_._581.
- GTP + trdrd => H2O + dGTP + trdox in the cytosol. 2'-Deoxyguanosine 5'-triphosphate:oxydized-thioredoxin 2'-oxidoreductase (EC 1.17.4.2), encoded by 1434657_._3_._peg_._1266.
- ATP + dGDP <=> ADP + dGTP in the cytosol. ATP:dGDP phosphotransferase (EC 2.7.4.6), encoded by 1434657_._3_._peg_._653.
- 5-Hydroxy-2-oxo-4-ureido-2,5-dihydro-1H-imidazole-5-carboxylate => CO2 + (R)-Allantoin in the cytosol. rxn04457, no gene assigned.
- ATP + Deoxyguanosine <=> ADP + H+ + dGMP in the cytosol. ATP:deoxyguanosine 5'-phosphotransferase (EC 2.7.1.113), encoded by ((1434657_._3_._peg_._683 or 1434657_._3_._peg_._684) and (1434657_._3_._peg_._683 or 1434657_._3_._peg_._684)) or (1434657_._3_._peg_._683 or 1434657_._3_._peg_._684).
- ATP + H+ + dGMP <=> ADP + dGDP in the cytosol. ATP:(d)GMP phosphotransferase (EC 2.7.4.12, 2.7.4.8), encoded by 1434657_._3_._peg_._924 or 1434657_._3_._peg_._924.
- H2O + Adenosine <=> D-Ribose + Adenine in the cytosol. Adenosine ribohydrolase (EC 3.2.2.1, 3.2.2.7, 3.2.2.8), encoded by 1434657_._3_._peg_._1475 or 1434657_._3_._peg_._203 or 1434657_._3_._peg_._517.
- H2O + Xanthosine <=> D-Ribose + XAN in the cytosol. Xanthosine ribohydrolase (EC 3.2.2.1, 3.2.2.8), encoded by 1434657_._3_._peg_._1475 or 1434657_._3_._peg_._203 or 1434657_._3_._peg_._517.
- H2O + Inosine <=> D-Ribose + HYXN in the cytosol. Inosine ribohydrolase (EC 3.2.2.1, 3.2.2.2, 3.2.2.8), encoded by 1434657_._3_._peg_._1475 or 1434657_._3_._peg_._203 or 1434657_._3_._peg_._517.
- H2O + Guanosine <=> D-Ribose + Guanine in the cytosol. Guanosine ribohydrolase (EC 3.2.2.1, 3.2.2.8), encoded by 1434657_._3_._peg_._1475 or 1434657_._3_._peg_._203 or 1434657_._3_._peg_._517.
- PRPP + Guanine => PPi + H+ + GMP in the cytosol. GMP:diphosphate 5-phospho-alpha-D-ribosyltransferase (EC 2.4.2.22, 2.4.2.7, 2.4.2.8), encoded by 1434657_._3_._peg_._1543.
- NADPH + 2 H+ + GMP => NADP + NH3 + IMP in the cytosol. inosine-5'-phosphate:NADP+ oxidoreductase (aminating) (EC 1.6.6.8, 1.7.1.7), encoded by 1434657_._3_._peg_._1116.
- GTP + L-Aspartate + IMP => Phosphate + GDP + 2 H+ + Adenylosuccinate in the cytosol. IMP:L-aspartate ligase (GDP-forming) (EC 6.3.4.4), encoded by 1434657_._3_._peg_._1117.
- Adenylosuccinate <=> AMP + Fumarate in the cytosol. N6-(1,2-dicarboxyethyl)AMP AMP-lyase (fumarate-forming) (EC 4.3.2.2), encoded by 1434657_._3_._peg_._1118 or 1434657_._3_._peg_._1118.
- SAICAR <=> H+ + Fumarate + AICAR in the cytosol. 1-(5'-Phosphoribosyl)-5-amino-4-(N-succinocarboxamide)-imidazole AMP-lyase (EC 4.3.2.2), encoded by 1434657_._3_._peg_._1118 or 1434657_._3_._peg_._1118.
- H2O + NAD + IMP <=> NADH + H+ + XMP in the cytosol. IMP:NAD+ oxidoreductase (EC 1.1.1.205), encoded by 1434657_._3_._peg_._381.
- ATP + H+ + GMP <=> ADP + GDP in the cytosol. ATP:GMP phosphotransferase (EC 2.7.4.8), encoded by 1434657_._3_._peg_._924 or 1434657_._3_._peg_._924.
- H2O + H+ + Guanine <=> NH3 + XAN in the cytosol. Guanine aminohydrolase (EC 3.5.4.3), encoded by 1434657_._3_._peg_._8 or 1434657_._3_._peg_._382.
- PRPP + XAN => PPi + H+ + XMP in the cytosol. XMP:pyrophosphate phosphoribosyltransferase (EC 2.4.2.22, 2.4.2.8), encoded by 1434657_._3_._peg_._1543 or (1434657_._3_._peg_._505 or 1434657_._3_._peg_._506).
- PRPP + HYXN => PPi + H+ + IMP in the cytosol. IMP:diphosphate phospho-D-ribosyltransferase (EC 2.4.2.8), encoded by 1434657_._3_._peg_._1543.
- PRPP + Adenine => PPi + AMP + H+ in the cytosol. AMP:diphosphate phospho-D-ribosyltransferase (EC 2.4.2.7, 2.4.2.8), encoded by 1434657_._3_._peg_._1004.
- ATP + GDP <=> ADP + GTP in the cytosol. ATP:GDP phosphotransferase (EC 2.7.4.6), encoded by 1434657_._3_._peg_._653.
- ATP + IDP <=> ADP + ITP in the cytosol. ATP:IDP phosphotransferase (EC 2.7.4.6), encoded by 1434657_._3_._peg_._653.
- H2O + ADPribose => AMP + 2 H+ + ribose-5-phosphate in the cytosol. ADPribose ribophosphohydrolase (EC 3.6.1.-, 3.6.1.13, 3.6.1.21), encoded by 1434657_._3_._peg_._91.
- ATP + Deoxyadenosine <=> ADP + H+ + dAMP in the cytosol. ATP:deoxyadenosine 5'-phosphotransferase (EC 2.7.1.76), encoded by (1434657_._3_._peg_._683 or 1434657_._3_._peg_._684) and (1434657_._3_._peg_._683 or 1434657_._3_._peg_._684).
- ATP + H+ + dAMP <=> ADP + dADP in the cytosol. ATP:dAMP phosphotransferase (EC 2.7.4.11, 2.7.4.3), encoded by 1434657_._3_._peg_._581.
- ATP + dADP <=> ADP + dATP in the cytosol. ATP:dADP phosphotransferase (EC 2.7.4.6), encoded by 1434657_._3_._peg_._653.
- ATP + GTP <=> AMP + 2 H+ + Guanosine 5'-triphosphate,3'-diphosphate in the cytosol. ATP:GTP 3'-diphosphotransferase (EC 2.7.6.5), encoded by 1434657_._3_._peg_._1045 or (1434657_._3_._peg_._1141 or 1434657_._3_._peg_._657).
- H2O + 2',3'-Cyclic AMP => H+ + 3'-AMP in the cytosol. 2',3'-Cyclic AMP 3'-nucleotidohydrolase (EC 3.1.4.16), encoded by 1434657_._3_._peg_._1297.
- H2O + 2',3'-Cyclic GMP => H+ + Gp in the cytosol. 2',3'-Cyclic GMP 3'-nucleotidohydrolase (EC 3.1.4.16), encoded by 1434657_._3_._peg_._1297.
- ATP + Adenosine <=> ADP + AMP + H+ in the cytosol. ATP:adenosine 5'-phosphotransferase (EC 2.7.1.20, 2.7.1.74), encoded by 1434657_._3_._peg_._235.
- ATP + CO2 + NH3 <=> ADP + 2 H+ + Carbamoylphosphate in the cytosol. ATP:carbamate phosphotransferase (EC 2.7.2.2), encoded by 1434657_._3_._peg_._1237.
- H2O + H+ + Deoxyadenosine => NH3 + Deoxyinosine in the cytosol. Deoxyadenosine aminohydrolase (EC 3.5.4.4), encoded by 1434657_._3_._peg_._382.
- H2O + H+ + Adenosine => NH3 + Inosine in the cytosol. Adenosine aminohydrolase (EC 3.5.4.4), encoded by 1434657_._3_._peg_._382.
- ATP + trdrd => H2O + dATP + trdox in the cytosol. 2'-Deoxyadenosine 5'-triphosphate:oxydized-thioredoxin 2'-oxidoreductase (EC 1.17.4.2), encoded by 1434657_._3_._peg_._1266.

Genes: 1434657_._3_._peg_._1543, 1434657_._3_._peg_._656, 1434657_._3_._peg_._1118, 1434657_._3_._peg_._1045, 1434657_._3_._peg_._1116, 1434657_._3_._peg_._581, 1434657_._3_._peg_._1266, 1434657_._3_._peg_._683, 1434657_._3_._peg_._684, 1434657_._3_._peg_._1475, 1434657_._3_._peg_._203, 1434657_._3_._peg_._517, 1434657_._3_._peg_._1004, 1434657_._3_._peg_._653, 1434657_._3_._peg_._1117, 1434657_._3_._peg_._924, 1434657_._3_._peg_._505, 1434657_._3_._peg_._506, 1434657_._3_._peg_._91, 1434657_._3_._peg_._1141, 1434657_._3_._peg_._657, 1434657_._3_._peg_._1297, 1434657_._3_._peg_._381, 1434657_._3_._peg_._235, 1434657_._3_._peg_._1237, 1434657_._3_._peg_._8, 1434657_._3_._peg_._382

Subsystem: Purine metabolism